Cardiolipin Biosynthesis CL(14:0/i-14:0/18:2(9Z,11Z)/19:0) (PW204728)

Organism: Homo sapiens
Category: Metabolic

Summary:
Cardiolipin (CL) is an important component of the inner mitochondrial membrane where it constitutes about 20% of the total lipid composition. It is essential for the optimal function of numerous enzymes that are involved in mitochondrial energy metabolism (Wikipedia). Cardiolipin biosynthesis occurs mainly in the mitochondria, but there also exists an alternative synthesis route for CDP-diacylglycerol that takes place in the endoplasmic reticulum. This second route may supplement this pathway. All membrane-localized enzymes are coloured dark green in the image. First, dihydroxyacetone phosphate (or glycerone phosphate) from glycolysis is used by the cytosolic enzyme glycerol-3-phosphate dehydrogenase [NAD(+)] to synthesize sn-glycerol 3-phosphate. Second, the mitochondrial outer membrane enzyme glycerol-3-phosphate acyltransferase esterifies an acyl-group to the sn-1 position of sn-glycerol 3-phosphate to form 1-acyl-sn-glycerol 3-phosphate (lysophosphatidic acid or LPA). Third, the enzyme 1-acyl-sn-glycerol-3-phosphate acyltransferase converts LPA into phosphatidic acid (PA or 1,2-diacyl-sn-glycerol 3-phosphate) by esterifying an acyl-group to the sn-2 position of the glycerol backbone. PA is then transferred to the inner mitochondrial membrane to continue cardiolipin synthesis. Fourth, magnesium-dependent phosphatidate cytidylyltransferase catalyzes the conversion of PA into CDP-diacylglycerol. Fifth, CDP-diacylglycerol--glycerol-3-phosphate 3-phosphatidyltransferase synthesizes phosphatidylglycerophosphate (PGP). Sixth, phosphatidylglycerophosphatase and protein-tyrosine phosphatase dephosphorylates PGP to form phosphatidylglycerol (PG). Last, cardiolipin synthase catalyzes the synthesis of cardiolipin by transferring a phosphatidyl group from a second CDP-diacylglycerol to PG. It requires a divalent metal cation cofactor.

References:
PMID 16678169, PMID 21173190, PMID 22409430, PMID 18238778, PMID 16460752